Model Exported from COBRA Toolbox (hongzhonglu/yeast_GEM_multi_omics_analysis): Transport [c, erm]
Organism: Saccharomyces cerevisiae S288C
72 reactions and 3 genes.

1. laurate transport, cytoplasm-ER membrane (r_3508)
   laurate (s_1065) ⇌ laurate (s_2832)  (cytoplasm)

2. myristate transport, cytoplasm-ER membrane (r_3509)
   myristate (s_1161) ⇌ myristate (s_2835)  (cytoplasm)

3. palmitate transport, cytoplasm-ER membrane (r_3510)
   palmitate (s_1286) ⇌ palmitate (s_2836)  (cytoplasm)

4. palmitoleate transport, cytoplasm-ER membrane (r_3511)
   palmitoleate (s_1293) ⇌ palmitoleate (s_2837)  (cytoplasm)

5. stearate transport, cytoplasm-ER membrane (r_3512)
   stearate (s_1449) ⇌ stearate (s_2838)  (cytoplasm)

6. oleate transport, cytoplasm-ER membrane (r_3513)
   oleate (s_1260) ⇌ oleate (s_2839)  (cytoplasm)

7. malonyl-CoA transport, cytoplasm-ER membrane (r_3514)
   malonyl-CoA (s_1101) ⇌ malonyl-CoA (s_2782)  (cytoplasm)

8. lauroyl-CoA transport, cytoplasm-ER membrane (r_3515)
   lauroyl-CoA (s_1073) ⇌ lauroyl-CoA (s_2781)  (cytoplasm)

9. myristoyl-CoA transport, cytoplasm-ER membrane (r_3516)
   myristoyl-CoA (s_1176) ⇌ myristoyl-CoA (s_2787)  (cytoplasm)

10. palmitoyl-CoA transport, cytoplasm-ER membrane (r_3517)
   palmitoyl-CoA (s_1302) ⇌ palmitoyl-CoA (s_2789)  (cytoplasm)

11. palmitoleoyl-CoA transport, cytoplasm-ER membrane (r_3518)
   palmitoleoyl-CoA(4-) (s_2877) ⇌ palmitoleoyl-CoA(4-) (s_2819)  (cytoplasm)

12. stearoyl-CoA transport, cytoplasm-ER membrane (r_3519)
   stearoyl-CoA (s_1454) ⇌ stearoyl-CoA (s_2791)  (cytoplasm)

13. oleoyl-CoA transport, cytoplasm-ER membrane (r_3520)
   oleoyl-CoA (s_1262) ⇌ oleoyl-CoA (s_2821)  (cytoplasm)

14. icosanoyl-CoA transport, cytoplasm-ER membrane (r_3521)
   icosanoyl-CoA (s_2878) ⇌ icosanoyl-CoA (s_2793)  (cytoplasm)

15. docosanoyl-CoA transport, cytoplasm-ER membrane (r_3522)
   docosanoyl-CoA (s_2880) ⇌ docosanoyl-CoA (s_2795)  (cytoplasm)

16. tetracosanoyl-CoA transport, cytoplasm-ER membrane (r_3523)
   tetracosanoyl-CoA (s_1479) ⇌ tetracosanoyl-CoA (s_2797)  (cytoplasm)

17. hexacosanoyl-CoA transport, cytoplasm-ER membrane (r_3524)
   hexacosanoyl-CoA (s_0816) ⇌ hexacosanoyl-CoA (s_2816)  (cytoplasm)

18. H+ transport, cytoplasm-ER membrane (r_3525)
   H+ (s_0794) ⇌ H+ (s_2783)  (cytoplasm)

19. H2O transport, cytoplasm-ER membrane (r_3526)
   H2O (s_0803) ⇌ H2O (s_2808)  (cytoplasm)
   Genes: AQY2 or AQY1

20. CO2 transport, cytoplasm-ER membrane (r_3527)
   carbon dioxide (s_0456) ⇌ carbon dioxide (s_2784)  (cytoplasm)

21. coenzyme A transport, cytoplasm-ER membrane (r_3528)
   coenzyme A (s_0529) ⇌ coenzyme A (s_2785)  (cytoplasm)

22. NADPH transport, cytoplasm-ER membrane (r_3529)
   NADPH (s_1212) ⇌ NADPH (s_2799)  (cytoplasm)

23. NADP(+) transport, cytoplasm-ER membrane (r_3530)
   NADP(+) (s_1207) ⇌ NADP(+) (s_2800)  (cytoplasm)

24. O2 transport, cytoplasm-ER membrane (r_3531)
   oxygen (s_1275) ⇌ oxygen (s_2817)  (cytoplasm)

25. NADH transport, cytoplasm-ER membrane (r_3532)
   NADH (s_1203) ⇌ NADH (s_2818)  (cytoplasm)

26. NAD transport, cytoplasm-ER membrane (r_3533)
   NAD (s_1198) ⇌ NAD (s_2820)  (cytoplasm)

27. glycerol 3-phosphate transport, cytoplasm-ER membrane (r_3534)
   glycerol 3-phosphate (s_0767) ⇌ glycerol 3-phosphate (s_2934)  (cytoplasm)

28. dihydroxyacetone phosphate transport, cytoplasm-ER membrane (r_3535)
   dihydroxyacetone phosphate (s_0629) ⇌ dihydroxyacetone phosphate (s_2939)  (cytoplasm)

29. diphosphate transport, cytoplasm-ER membrane (r_3536)
   diphosphate (s_0633) ⇌ diphosphate (s_2834)  (cytoplasm)

30. phosphate transport, cytoplasm-ER membrane (r_3537)
   phosphate (s_1322) ⇌ phosphate (s_2966)  (cytoplasm)

31. CTP transport, cytoplasm-ER membrane (r_3538)
   CTP (s_0539) ⇌ CTP (s_3083)  (cytoplasm)

32. CDP transport, cytoplasm-ER membrane (r_3539)
   CDP (s_0467) ⇌ CDP (s_3215)  (cytoplasm)

33. CMP transport, cytoplasm-ER membrane (r_3540)
   CMP (s_0526) ⇌ CMP (s_3108)  (cytoplasm)

34. CDP-ethanolamine transport, cytoplasm-ER membrane (r_3541)
   CDP-ethanolamine (s_0474) ⇌ CDP-ethanolamine (s_3216)  (cytoplasm)

35. CDP-choline transport, cytoplasm-ER membrane (r_3542)
   CDP-choline (s_0469) ⇌ CDP-choline (s_3217)  (cytoplasm)

36. ATP transport, cytoplasm-ER membrane (r_3543)
   ATP (s_0434) ⇌ ATP (s_2831)  (cytoplasm)

37. AMP transport, cytoplasm-ER membrane (r_3544)
   AMP (s_0423) ⇌ AMP (s_2833)  (cytoplasm)

38. L-serine transport, cytoplasm-ER membrane (r_3545)
   L-serine (s_1039) ⇌ L-serine (s_3107)  (cytoplasm)
   Genes: GAP1

39. myo-inositol transport, cytoplasm-ER membrane (r_3546)
   myo-inositol (s_1153) ⇌ myo-inositol (s_3117)  (cytoplasm)

40. S-adenosyl-L-methionine transport, cytoplasm-ER membrane (r_3547)
   S-adenosyl-L-methionine (s_1416) ⇌ S-adenosyl-L-methionine (s_3182)  (cytoplasm)

41. S-adenosyl-L-homocysteine transport, cytoplasm-ER membrane (r_3548)
   S-adenosyl-L-homocysteine (s_1413) ⇌ S-adenosyl-L-homocysteine (s_3183)  (cytoplasm)

42. episterol transport, cytoplasm-ER membrane (r_3549)
   episterol (s_0657) ⇌ episterol (s_3432)  (cytoplasm)

43. fecosterol transport, cytoplasm-ER membrane (r_3550)
   fecosterol (s_0700) ⇌ fecosterol (s_3435)  (cytoplasm)

44. lanosterol transport, cytoplasm-ER membrane (r_3551)
   lanosterol (s_1059) ⇌ lanosterol (s_3438)  (cytoplasm)

45. ergosterol transport, cytoplasm-ER membrane (r_3552)
   ergosterol (s_0666) ⇌ ergosterol (s_3441)  (cytoplasm)

46. zymosterol transport, cytoplasm-ER membrane (r_3553)
   zymosterol (s_1569) ⇌ zymosterol (s_3444)  (cytoplasm)

47. diglyceride (1-16:0, 2-16:1) transport, cytoplasm-ER membrane (r_3554)
   diglyceride (1-16:0, 2-16:1) (s_3497) ⇌ diglyceride (1-16:0, 2-16:1) (s_2967)  (cytoplasm)

48. diglyceride (1-16:1, 2-16:1) transport, cytoplasm-ER membrane (r_3555)
   diglyceride (1-16:1, 2-16:1) (s_3500) ⇌ diglyceride (1-16:1, 2-16:1) (s_2969)  (cytoplasm)

49. diglyceride (1-18:0, 2-16:1) transport, cytoplasm-ER membrane (r_3556)
   diglyceride (1-18:0, 2-16:1) (s_3502) ⇌ diglyceride (1-18:0, 2-16:1) (s_2971)  (cytoplasm)

50. diglyceride (1-18:1, 2-16:1) transport, cytoplasm-ER membrane (r_3557)
   diglyceride (1-18:1, 2-16:1) (s_3504) ⇌ diglyceride (1-18:1, 2-16:1) (s_2973)  (cytoplasm)

51. diglyceride (1-16:0, 2-18:1) transport, cytoplasm-ER membrane (r_3558)
   diglyceride (1-16:0, 2-18:1) (s_3506) ⇌ diglyceride (1-16:0, 2-18:1) (s_2968)  (cytoplasm)

52. diglyceride (1-16:1, 2-18:1) transport, cytoplasm-ER membrane (r_3559)
   diglyceride (1-16:1, 2-18:1) (s_3508) ⇌ diglyceride (1-16:1, 2-18:1) (s_2970)  (cytoplasm)

53. diglyceride (1-18:0, 2-18:1) transport, cytoplasm-ER membrane (r_3560)
   diglyceride (1-18:0, 2-18:1) (s_3510) ⇌ diglyceride (1-18:0, 2-18:1) (s_2972)  (cytoplasm)

54. diglyceride (1-18:1, 2-18:1) transport, cytoplasm-ER membrane (r_3561)
   diglyceride (1-18:1, 2-18:1) (s_3512) ⇌ diglyceride (1-18:1, 2-18:1) (s_2974)  (cytoplasm)

55. 1-phosphatidyl-1D-myo-inositol (1-16:0, 2-16:1) transport, cytoplasm-ER membrane (r_3562)
   1-phosphatidyl-1D-myo-inositol (1-16:0, 2-16:1) (s_3545) ⇌ 1-phosphatidyl-1D-myo-inositol (1-16:0, 2-16:1) (s_3118)  (cytoplasm)

56. 1-phosphatidyl-1D-myo-inositol (1-16:1, 2-16:1) transport, cytoplasm-ER membrane (r_3563)
   1-phosphatidyl-1D-myo-inositol (1-16:1, 2-16:1) (s_3547) ⇌ 1-phosphatidyl-1D-myo-inositol (1-16:1, 2-16:1) (s_3119)  (cytoplasm)

57. 1-phosphatidyl-1D-myo-inositol (1-18:0, 2-16:1) transport, cytoplasm-ER membrane (r_3564)
   1-phosphatidyl-1D-myo-inositol (1-18:0, 2-16:1) (s_3549) ⇌ 1-phosphatidyl-1D-myo-inositol (1-18:0, 2-16:1) (s_3120)  (cytoplasm)

58. 1-phosphatidyl-1D-myo-inositol (1-18:1, 2-16:1) transport, cytoplasm-ER membrane (r_3565)
   1-phosphatidyl-1D-myo-inositol (1-18:1, 2-16:1) (s_3551) ⇌ 1-phosphatidyl-1D-myo-inositol (1-18:1, 2-16:1) (s_3121)  (cytoplasm)

59. 1-phosphatidyl-1D-myo-inositol (1-16:0, 2-18:1) transport, cytoplasm-ER membrane (r_3566)
   1-phosphatidyl-1D-myo-inositol (1-16:0, 2-18:1) (s_3553) ⇌ 1-phosphatidyl-1D-myo-inositol (1-16:0, 2-18:1) (s_3122)  (cytoplasm)

60. 1-phosphatidyl-1D-myo-inositol (1-16:1, 2-18:1) transport, cytoplasm-ER membrane (r_3567)
   1-phosphatidyl-1D-myo-inositol (1-16:1, 2-18:1) (s_3555) ⇌ 1-phosphatidyl-1D-myo-inositol (1-16:1, 2-18:1) (s_3123)  (cytoplasm)

61. 1-phosphatidyl-1D-myo-inositol (1-18:0, 2-18:1) transport, cytoplasm-ER membrane (r_3568)
   1-phosphatidyl-1D-myo-inositol (1-18:0, 2-18:1) (s_3557) ⇌ 1-phosphatidyl-1D-myo-inositol (1-18:0, 2-18:1) (s_3124)  (cytoplasm)

62. 1-phosphatidyl-1D-myo-inositol (1-18:1, 2-18:1) transport, cytoplasm-ER membrane (r_3569)
   1-phosphatidyl-1D-myo-inositol (1-18:1, 2-18:1) (s_3559) ⇌ 1-phosphatidyl-1D-myo-inositol (1-18:1, 2-18:1) (s_3125)  (cytoplasm)

63. sn-glycero-3-phosphocholine transport, ER membrane-cytoplasm (r_3570)
   sn-glycero-3-phosphocholine (s_3447) ⇌ sn-glycero-3-phosphocholine (s_1433)  (cytoplasm)

64. ergosterol ester transport, ER membrane-cytoplasm (r_3973)
   ergosterol ester backbone (s_3709) ⇌ ergosterol ester backbone (s_0672)  (cytoplasm)
   Note: pseudo-reaction part of the SLIMEr formalism (PR #112); units in mg/gDWh

65. phosphatidyl-L-serine transport, ER membrane-cytoplasm (r_3987)
   phosphatidyl-L-serine backbone (s_3710) ⇌ phosphatidyl-L-serine backbone (s_1337)  (cytoplasm)
   Note: pseudo-reaction part of the SLIMEr formalism (PR #112); units in mg/gDWh

66. phosphatidylcholine transport, ER membrane-cytoplasm (r_3996)
   phosphatidylcholine backbone (s_3711) ⇌ phosphatidylcholine backbone (s_1346)  (cytoplasm)
   Note: pseudo-reaction part of the SLIMEr formalism (PR #112); units in mg/gDWh

67. phosphatidylethanolamine transport, ER membrane-cytoplasm (r_4005)
   phosphatidylethanolamine backbone (s_3712) ⇌ phosphatidylethanolamine backbone (s_1351)  (cytoplasm)
   Note: pseudo-reaction part of the SLIMEr formalism (PR #112); units in mg/gDWh

68. triglyceride transport, ER membrane-cytoplasm (r_4038)
   triglyceride backbone (s_3713) ⇌ triglyceride backbone (s_1524)  (cytoplasm)
   Note: pseudo-reaction part of the SLIMEr formalism (PR #112); units in mg/gDWh

69. phosphatidate transport (r_4057)
   phosphatidate backbone (s_3730) → phosphatidate backbone (s_3731)  (cytoplasm)
   Note: pseudo-reaction part of the SLIMEr formalism (PR #112); units in mg/gDWh

70. diglyceride transport (r_4058)
   diglyceride backbone (s_3732) → diglyceride backbone (s_3733)  (cytoplasm)
   Note: pseudo-reaction part of the SLIMEr formalism (PR #112); units in mg/gDWh

71. sn-2-acyl-1-lysophosphatidylinositol transport (r_4059)
   sn-2-acyl-1-lysophosphatidylinositol backbone (s_3734) → sn-2-acyl-1-lysophosphatidylinositol backbone (s_3735)  (cytoplasm)
   Note: pseudo-reaction part of the SLIMEr formalism (PR #112); units in mg/gDWh

72. ATP transport (r_4624)
   ATP (s_0434) + ADP (s_3987) ⇌ ADP (s_0394) + ATP (s_2831)  (cytoplasm)